Vitamin B12 and protoheme metabolism in an organism or community that the file does not name
Subsystem of SRR9220596.asm1 (Gibbons-Lab/2021_microbiome_course_data), a genome-scale metabolic model of an organism or community that the file does not name. It holds 3 reactions and 2 genes.
The model file names no subsystems; reactions are grouped by the subsystem or pathway that their identifiers have in BiGG, VMH, KEGG or MetaCyc, so a group may be only a fragment of its pathway.

reaction | equation | compartment | EC | gene rule | PMID
GDOCBIK | Adenosyl cobinamide + GTP <=> Adenosyl cobinamide phosphate + GDP + H+ | cytosol | - | k141_90_209 | -
SAMU3 | S-Adenosyl-L-methionine + 7 H+ + Uroporphyrinogen III => S-Adenosyl-L-homocysteine + Precorrin-1 | cytosol | - | k141_138_155 | -
ALMPC | S-Adenosyl-L-methionine + Precorrin-1 => S-Adenosyl-L-homocysteine + Dihydrosirohydrochlorin + 8 H+ | cytosol | - | k141_138_155 | -

Genes: k141_138_155, k141_90_209